Fatty acid synthesis in Acinetobacter pittii ANC 3678
Subsystem of AGORA2 Acinetobacter pittii ANC 3678, a genome-scale metabolic model of Acinetobacter pittii ANC 3678, version 2.01. It holds 136 reactions and 39 genes.

- 10-methyl-trans-undec-2-enoyl-ACP + H+ + NADH → 10-methyl-undecanoyl-ACP + NAD+ in the cytosol. 10-methyl-trans-undec-2-enoyl-ACPNAD+ oxidoreductase (A-specific) (EC 1.3.1.9), encoded by F930_RS07890.
- 10-methyl-undecanoyl-ACP + H+ + Malonyl-[acyl-carrier protein] → 12-methyl-3-oxo-tridecanoyl-ACP + acyl carrier protein + CO2 in the cytosol. 10-methyl-undecanoyl-ACPmalonyl-[acyl-carrier-protein] C-acyltransferase (decarboxylating) (EC 2.3.1.41), encoded by F930_RS22405 and F930_RS18560.
- 12-methyl-3-oxo-tridecanoyl-ACP + H+ + NADPH ⇌ 12-methyl-3-hydroxy-tridecanoyl-ACP + NADP+ in the cytosol. 12-methyl-3-oxo-tridecanoyl-ACPNADP+ oxidoreductase (EC 1.1.1.100), encoded by F930_RS20525 or F930_RS11300 or F930_RS14355 or F930_RS05750 or F930_RS19805 or F930_RS22390 or F930_RS17440 or F930_RS08270 or F930_RS15340 or F930_RS19740 or F930_RS09805.
- acyl carrier protein + CO2 + H2O + Myristoyl-ACP (n-C14:0ACP) + 2 NADP+ → Dodecanoyl-ACP (n-C12:0ACP) + 3 H+ + Malonyl-[acyl-carrier protein] + 2 NADPH in the cytosol. Fatty-acyl-ACP synthase (n-C14:0ACP), reversed, no gene assigned.
- Dodecanoyl-ACP (n-C12:0ACP) + H+ + Malonyl-[acyl-carrier protein] → 3-Oxotetradecanoyl-[acyl-carrier protein] + acyl carrier protein + CO2 in the cytosol. 3-oxoacyl-[acyl-carrier-protein] synthase (n-C14:0) (EC 2.3.1.41), encoded by (F930_RS18560 and F930_RS22405) or (F930_RS20315 or F930_RS22370).
- 3-Oxotetradecanoyl-[acyl-carrier protein] + H+ + NADPH ⇌ (R)-3-Hydroxytetradecanoyl-[acyl-carrier protein] + NADP+ in the cytosol. 3-oxoacyl-[acyl-carrier-protein] reductase (n-C14:0) (EC 1.1.1.100), encoded by F930_RS15340 or F930_RS08270 or F930_RS09805 or F930_RS19740 or F930_RS22390 or F930_RS17440 or F930_RS20525 or F930_RS11300 or F930_RS19805 or F930_RS14355 or F930_RS05750.
- (R)-3-Hydroxytetradecanoyl-[acyl-carrier protein] → H2O + trans-Tetradec-2-enoyl-[acyl-carrier protein] in the cytosol. 3-hydroxyacyl-[acyl-carrier-protein] dehydratase (n-C14:0) (EC 4.2.1.59), no gene assigned.
- H+ + NADH + trans-Tetradec-2-enoyl-[acyl-carrier protein] → Myristoyl-ACP (n-C14:0ACP) + NAD+ in the cytosol. enoyl-[acyl-carrier-protein] reductase (NADH) (n-C14:0) (EC 1.3.1.9), encoded by F930_RS07890.
- H+ + Malonyl-[acyl-carrier protein] + Myristoyl-ACP (n-C14:0ACP) → 3-Oxohexadecanoyl-[acyl-carrier protein] + acyl carrier protein + CO2 in the cytosol. 3-oxoacyl-[acyl-carrier-protein] synthase (n-C16:0) (EC 2.3.1.41), encoded by (F930_RS22405 and F930_RS18560) or (F930_RS22370 or F930_RS20315).
- 3-Oxohexadecanoyl-[acyl-carrier protein] + H+ + NADPH ⇌ R-3-hydroxypalmitoyl-[acyl-carrier protein] + NADP+ in the cytosol. 3-oxoacyl-[acyl-carrier-protein] reductase (n-C16:0) (EC 1.1.1.100), encoded by F930_RS19805 or F930_RS05750 or F930_RS14355 or F930_RS11300 or F930_RS20525 or F930_RS17440 or F930_RS22390 or F930_RS09805 or F930_RS19740 or F930_RS15340 or F930_RS08270.
- H+ + Malonyl-[acyl-carrier protein] + Octanoyl-ACP (n-C8:0ACP) → 3-Oxodecanoyl-[acyl-carrier protein] + acyl carrier protein + CO2 in the cytosol. 3-oxoacyl-[acyl-carrier-protein] synthase (n-C10:0) (EC 2.3.1.41), encoded by (F930_RS22405 and F930_RS18560) or (F930_RS22370 or F930_RS20315).
- 3-Oxodecanoyl-[acyl-carrier protein] + H+ + NADPH ⇌ (R)-3-Hydroxydecanoyl-[acyl-carrier protein] + NADP+ in the cytosol. 3-oxoacyl-[acyl-carrier-protein] reductase (n-C10:0) (EC 1.1.1.100), encoded by F930_RS19805 or F930_RS05750 or F930_RS14355 or F930_RS11300 or F930_RS20525 or F930_RS17440 or F930_RS22390 or F930_RS19740 or F930_RS09805 or F930_RS15340 or F930_RS08270.
- (R)-3-Hydroxydecanoyl-[acyl-carrier protein] → H2O + trans-Dec-2-enoyl-[acyl-carrier protein] in the cytosol. 3-hydroxyacyl-[acyl-carrier-protein] dehydratase (n-C10:0) (EC 4.2.1.59), no gene assigned.
- H+ + NADH + trans-Dec-2-enoyl-[acyl-carrier protein] → Decanoyl-ACP (n-C10:0ACP) + NAD+ in the cytosol. enoyl-[acyl-carrier-protein] reductase (NADH) (n-C10:0) (EC 1.3.1.9), encoded by F930_RS07890.
- Decanoyl-ACP (n-C10:0ACP) + H+ + Malonyl-[acyl-carrier protein] → 3-Oxododecanoyl-[acyl-carrier protein] + acyl carrier protein + CO2 in the cytosol. 3-oxoacyl-[acyl-carrier-protein] synthase (n-C12:0) (EC 2.3.1.41), encoded by (F930_RS22405 and F930_RS18560) or (F930_RS20315 or F930_RS22370).
- 3-Oxododecanoyl-[acyl-carrier protein] + H+ + NADPH ⇌ (R)-3-Hydroxydodecanoyl-[acyl-carrier protein] + NADP+ in the cytosol. 3-oxoacyl-[acyl-carrier-protein] reductase (n-C12:0) (EC 1.1.1.100), encoded by F930_RS19805 or F930_RS14355 or F930_RS05750 or F930_RS20525 or F930_RS11300 or F930_RS22390 or F930_RS17440 or F930_RS09805 or F930_RS19740 or F930_RS15340 or F930_RS08270.
- (R)-3-Hydroxydodecanoyl-[acyl-carrier protein] → H2O + trans-Dodec-2-enoyl-[acyl-carrier protein] in the cytosol. 3-hydroxyacyl-[acyl-carrier-protein] dehydratase (n-C12:0) (EC 4.2.1.59), no gene assigned.
- H+ + NADH + trans-Dodec-2-enoyl-[acyl-carrier protein] → Dodecanoyl-ACP (n-C12:0ACP) + NAD+ in the cytosol. enoyl-[acyl-carrier-protein] reductase (NADH) (n-C12:0) (EC 1.3.1.9), encoded by F930_RS07890.
- 10-methyl-dodecanoyl-ACP + H+ + Malonyl-[acyl-carrier protein] → 12-methyl-3-oxo-tetra-decanoyl-ACP + acyl carrier protein + CO2 in the cytosol. 10-methyl-dodecanoyl-ACPmalonyl-[acyl-carrier-protein] C-acyltransferase (decarboxylating) (EC 2.3.1.41), encoded by F930_RS18560 and F930_RS22405.
- 12-methyl-3-oxo-tetra-decanoyl-ACP + H+ + NADPH ⇌ 12-methyl-3-hydroxy-tetra-decanoyl-ACP + NADP+ in the cytosol. 12-methyl-3-oxo-tetra-decanoyl-ACPNADP+ oxidoreductase (EC 1.1.1.100), encoded by F930_RS05750 or F930_RS14355 or F930_RS19805 or F930_RS11300 or F930_RS20525 or F930_RS19740 or F930_RS09805 or F930_RS08270 or F930_RS15340 or F930_RS22390 or F930_RS17440.
- 12-methyl-3-hydroxy-tetra-decanoyl-ACP → 12-methyl-trans-tetra-dec-2-enoyl-ACP + H2O in the cytosol. 12-methyl-3-hydroxy-tetra-decanoyl-ACP hydro-lyase (EC 4.2.1.59), no gene assigned.
- 12-methyl-trans-tetra-dec-2-enoyl-ACP + H+ + NADH → 12-methyl-tetra-decanoyl-ACP + NAD+ in the cytosol. 12-methyl-trans-tetra-dec-2-enoyl-ACPNAD+ oxidoreductase (A-specific) (EC 1.3.1.9), encoded by F930_RS07890.
- 12-methyl-tetra-decanoyl-ACP + H+ + Malonyl-[acyl-carrier protein] → 14-methyl-3-oxo-hexa-decanoyl-ACP + acyl carrier protein + CO2 in the cytosol. 12-methyl-tetra-decanoyl-ACPmalonyl-[acyl-carrier-protein] C-acyltransferase (decarboxylating) (EC 2.3.1.41), encoded by F930_RS18560 and F930_RS22405.
- 14-methyl-3-oxo-hexa-decanoyl-ACP + H+ + NADPH ⇌ 14-methyl-3-hydroxy-hexa-decanoyl-ACP + NADP+ in the cytosol. 14-methyl-3-oxo-hexa-decanoyl-ACPNADP+ oxidoreductase (EC 1.1.1.100), encoded by F930_RS22390 or F930_RS17440 or F930_RS15340 or F930_RS08270 or F930_RS09805 or F930_RS19740 or F930_RS11300 or F930_RS20525 or F930_RS19805 or F930_RS05750 or F930_RS14355.
- 14-methyl-3-hydroxy-hexa-decanoyl-ACP → 14-methyl-trans-hexa-dec-2-enoyl-ACP + H2O in the cytosol. 14-methyl-3-hydroxy-hexa-decanoyl-ACP hydro-lyase (EC 4.2.1.59), no gene assigned.
- 14-methyl-trans-hexa-dec-2-enoyl-ACP + H+ + NADH → 14-methyl-hexa-decanoyl-ACP + NAD+ in the cytosol. 14-methyl-trans-hexa-dec-2-enoyl-ACPNAD+ oxidoreductase (A-specific) (EC 1.3.1.9), encoded by F930_RS07890.
- 11-methyl-dodecanoyl-ACP + H+ + Malonyl-[acyl-carrier protein] → 13-methyl-3-oxo-tetra-decanoyl-ACP + acyl carrier protein + CO2 in the cytosol. 11-methyl-dodecanoyl-ACPmalonyl-[acyl-carrier-protein] C-acyltransferase (decarboxylating) (EC 2.3.1.41), encoded by F930_RS22405 and F930_RS18560.
- 13-methyl-3-oxo-tetra-decanoyl-ACP + H+ + NADPH ⇌ 13-methyl-3-hydroxy-tetra-decanoyl-ACP + NADP+ in the cytosol. 13-methyl-3-oxo-tetra-decanoyl-ACPNADP+ oxidoreductase (EC 1.1.1.100), encoded by F930_RS22390 or F930_RS17440 or F930_RS09805 or F930_RS19740 or F930_RS15340 or F930_RS08270 or F930_RS19805 or F930_RS14355 or F930_RS05750 or F930_RS20525 or F930_RS11300.
- 13-methyl-3-hydroxy-tetra-decanoyl-ACP → 13-methyl-trans-tetra-dec-2-enoyl-ACP + H2O in the cytosol. 13-methyl-3-hydroxy-tetra-decanoyl-ACP hydro-lyase (EC 4.2.1.59), no gene assigned.
- 13-methyl-trans-tetra-dec-2-enoyl-ACP + H+ + NADH → 13-methyl-tetra-decanoyl-ACP + NAD+ in the cytosol. 13-methyl-trans-tetra-dec-2-enoyl-ACPNAD+ oxidoreductase (A-specific) (EC 1.3.1.9), encoded by F930_RS07890.
- 13-methyl-tetra-decanoyl-ACP + H+ + Malonyl-[acyl-carrier protein] → 15-methyl-3-oxo-hexa-decanoyl-ACP + acyl carrier protein + CO2 in the cytosol. 13-methyl-tetra-decanoyl-ACPmalonyl-[acyl-carrier-protein] C-acyltransferase (decarboxylating) (EC 2.3.1.41), encoded by F930_RS22405 and F930_RS18560.
- 15-methyl-3-oxo-hexa-decanoyl-ACP + H+ + NADPH ⇌ 15-methyl-3-hydroxy-hexa-decanoyl-ACP + NADP+ in the cytosol. 15-methyl-3-oxo-hexa-decanoyl-ACPNADP+ oxidoreductase (EC 1.1.1.100), encoded by F930_RS20525 or F930_RS11300 or F930_RS19805 or F930_RS14355 or F930_RS05750 or F930_RS17440 or F930_RS22390 or F930_RS15340 or F930_RS08270 or F930_RS19740 or F930_RS09805.
- 15-methyl-3-hydroxy-hexa-decanoyl-ACP → 15-methyl-trans-hexa-dec-2-enoyl-ACP + H2O in the cytosol. 15-methyl-3-hydroxy-hexa-decanoyl-ACP hydro-lyase (EC 4.2.1.59), no gene assigned.
- 15-methyl-trans-hexa-dec-2-enoyl-ACP + H+ + NADH → 15-methyl-hexa-decanoyl-ACP + NAD+ in the cytosol. 15-methyl-trans-hexa-dec-2-enoyl-ACPNAD+ oxidoreductase (A-specific) (EC 1.3.1.9), encoded by F930_RS07890.
- 12-methyl-tridecanoyl-ACP + H+ + Malonyl-[acyl-carrier protein] → 14-methyl-3-oxo-pentadecanoyl-ACP + acyl carrier protein + CO2 in the cytosol. 12-methyl-tridecanoyl-ACPmalonyl-[acyl-carrier-protein] C-acyltransferase (decarboxylating) (EC 2.3.1.41), encoded by F930_RS18560 and F930_RS22405.
- 14-methyl-3-oxo-pentadecanoyl-ACP + H+ + NADPH ⇌ 14-methyl-3-hydroxy-pentadecanoyl-ACP + NADP+ in the cytosol. 14-methyl-3-oxo-pentadecanoyl-ACPNADP+ oxidoreductase (EC 1.1.1.100), encoded by F930_RS20525 or F930_RS11300 or F930_RS19805 or F930_RS14355 or F930_RS05750 or F930_RS22390 or F930_RS17440 or F930_RS15340 or F930_RS08270 or F930_RS19740 or F930_RS09805.
- H+ + Malonyl-[acyl-carrier protein] + Palmitoyl-ACP (n-C16:0ACP) → 3-Oxooctadecanoyl-[acyl-carrier protein] + acyl carrier protein + CO2 in the cytosol. 3-oxoacyl-[acyl-carrier-protein] synthase (n-C18:0) (EC 2.3.1.41), encoded by F930_RS22405 and F930_RS18560.
- 3-Oxooctadecanoyl-[acyl-carrier protein] + H+ + NADPH ⇌ (R)-3-Hydroxyoctadecanoyl-[acyl-carrier protein] + NADP+ in the cytosol. 3-oxoacyl-[acyl-carrier-protein] reductase (n-C18:0) (EC 1.1.1.100), encoded by F930_RS17440 or F930_RS22390 or F930_RS19740 or F930_RS09805 or F930_RS15340 or F930_RS08270 or F930_RS19805 or F930_RS14355 or F930_RS05750 or F930_RS11300 or F930_RS20525.
- (R)-3-Hydroxyoctadecanoyl-[acyl-carrier protein] → H2O + trans-octadec-2-enoyl-[acyl-carrier protein] in the cytosol. 3-hydroxyacyl-[acyl-carrier-protein] dehydratase (n-C18:0) (EC 4.2.1.59), no gene assigned.
- H+ + NADH + trans-octadec-2-enoyl-[acyl-carrier protein] → NAD+ + Octadecanoyl-ACP (n-C18:0ACP) in the cytosol. enoyl-[acyl-carrier-protein] reductase (NADH) (n-C18:0) (EC 1.3.1.9), encoded by F930_RS07890.
- 2-methylpropionyl-ACP,isobutyryl-ACP + H+ + Malonyl-[acyl-carrier protein] → 4-methyl-3-oxo-pentanoyl-ACP + acyl carrier protein + CO2 in the cytosol. 2-methylpropionyl-ACPmalonyl-[acyl-carrier-protein] C-acyltransferase (decarboxylating) (EC 2.3.1.41), encoded by F930_RS18560 and F930_RS22405.
- 4-methyl-3-oxo-pentanoyl-ACP + H+ + NADPH ⇌ 4-methyl-3-hydroxy-pentanoyl-ACP + NADP+ in the cytosol. 4-methyl-3-oxo-pentanoyl-ACPNADP+ oxidoreductase (EC 1.1.1.100), encoded by F930_RS11300 or F930_RS20525 or F930_RS19805 or F930_RS14355 or F930_RS05750 or F930_RS17440 or F930_RS22390 or F930_RS15340 or F930_RS08270 or F930_RS09805 or F930_RS19740.
- 3-methylbutanoyl-ACP,isovaleryl-ACP + H+ + Malonyl-[acyl-carrier protein] → 5-methyl-3-oxo-hexanoyl-ACP + acyl carrier protein + CO2 in the cytosol. 3-methylbutanoyl-ACPmalonyl-[acyl-carrier-protein] C-acyltransferase (decarboxylating) (EC 2.3.1.41), encoded by F930_RS22405 and F930_RS18560.
- 5-methyl-3-oxo-hexanoyl-ACP + H+ + NADPH ⇌ 5-methyl-3-hydroxy-hexanoyl-ACP + NADP+ in the cytosol. 5-methyl-3-oxo-hexanoyl-ACPNADP+ oxidoreductase (EC 1.1.1.100), encoded by F930_RS19805 or F930_RS05750 or F930_RS14355 or F930_RS20525 or F930_RS11300 or F930_RS09805 or F930_RS19740 or F930_RS15340 or F930_RS08270 or F930_RS22390 or F930_RS17440.
- 5-methyl-3-hydroxy-hexanoyl-ACP → 5-methyl-trans-hex-2-enoyl-ACP + H2O in the cytosol. 5-methyl-3-hydroxy-hexanoyl-ACP hydro-lyase (EC 4.2.1.59), no gene assigned.
- 5-methyl-trans-hex-2-enoyl-ACP + H+ + NADH → 5-methyl-hexanoyl-ACP + NAD+ in the cytosol. 5-methyl-trans-hex-2-enoyl-ACPNAD+ oxidoreductase (A-specific) (EC 1.3.1.9), encoded by F930_RS07890.
- 5-methyl-hexanoyl-ACP + H+ + Malonyl-[acyl-carrier protein] → 7-methyl-3-oxo-octanoyl-ACP + acyl carrier protein + CO2 in the cytosol. 5-methyl-hexanoyl-ACPmalonyl-[acyl-carrier-protein] C-acyltransferase (decarboxylating) (EC 2.3.1.41), encoded by F930_RS18560 and F930_RS22405.
- 7-methyl-3-oxo-octanoyl-ACP + H+ + NADPH ⇌ 7-methyl-3-hydroxy-octanoyl-ACP + NADP+ in the cytosol. 7-methyl-3-oxo-octanoyl-ACPNADP+ oxidoreductase (EC 1.1.1.100), encoded by F930_RS11300 or F930_RS20525 or F930_RS14355 or F930_RS05750 or F930_RS19805 or F930_RS08270 or F930_RS15340 or F930_RS19740 or F930_RS09805 or F930_RS17440 or F930_RS22390.
- 7-methyl-3-hydroxy-octanoyl-ACP → 7-methyl-trans-oct-2-enoyl-ACP + H2O in the cytosol. 7-methyl-3-hydroxy-octanoyl-ACP hydro-lyase (EC 4.2.1.59), no gene assigned.
- 7-methyl-trans-oct-2-enoyl-ACP + H+ + NADH → 7-methyl-octanoyl-ACP + NAD+ in the cytosol. 7-methyl-trans-oct-2-enoyl-ACPNAD+ oxidoreductase (A-specific) (EC 1.3.1.9), encoded by F930_RS07890.
- 7-methyl-octanoyl-ACP + H+ + Malonyl-[acyl-carrier protein] → 9-methyl-3-oxo-decanoyl-ACP + acyl carrier protein + CO2 in the cytosol. 7-methyl-octanoyl-ACPmalonyl-[acyl-carrier-protein] C-acyltransferase (decarboxylating) (EC 2.3.1.41), encoded by F930_RS18560 and F930_RS22405.
- 9-methyl-3-oxo-decanoyl-ACP + H+ + NADPH ⇌ 9-methyl-3-hydroxy-decanoyl-ACP + NADP+ in the cytosol. 9-methyl-3-oxo-decanoyl-ACPNADP+ oxidoreductase (EC 1.1.1.100), encoded by F930_RS17440 or F930_RS22390 or F930_RS15340 or F930_RS08270 or F930_RS09805 or F930_RS19740 or F930_RS11300 or F930_RS20525 or F930_RS19805 or F930_RS14355 or F930_RS05750.
- 9-methyl-3-hydroxy-decanoyl-ACP → 9-methyl-trans-dec-2-enoyl-ACP + H2O in the cytosol. 9-methyl-3-hydroxy-decanoyl-ACP hydro-lyase (EC 4.2.1.59), no gene assigned.
- 9-methyl-trans-dec-2-enoyl-ACP + H+ + NADH → 9-methyl-decanoyl-ACP + NAD+ in the cytosol. 9-methyl-trans-dec-2-enoyl-ACPNAD+ oxidoreductase (A-specific) (EC 1.3.1.9), encoded by F930_RS07890.
- 9-methyl-decanoyl-ACP + H+ + Malonyl-[acyl-carrier protein] → 11-methyl-3-oxo-dodecanoyl-ACP + acyl carrier protein + CO2 in the cytosol. 9-methyl-decanoyl-ACPmalonyl-[acyl-carrier-protein] C-acyltransferase (decarboxylating) (EC 2.3.1.41), encoded by F930_RS18560 and F930_RS22405.
- 11-methyl-3-oxo-dodecanoyl-ACP + H+ + NADPH ⇌ 11-methyl-3-hydroxy-dodecanoyl-ACP + NADP+ in the cytosol. 11-methyl-3-oxo-dodecanoyl-ACPNADP+ oxidoreductase (EC 1.1.1.100), encoded by F930_RS17440 or F930_RS22390 or F930_RS09805 or F930_RS19740 or F930_RS15340 or F930_RS08270 or F930_RS19805 or F930_RS14355 or F930_RS05750 or F930_RS20525 or F930_RS11300.
- 11-methyl-3-hydroxy-dodecanoyl-ACP → 11-methyl-trans-dodec-2-enoyl-ACP + H2O in the cytosol. 11-methyl-3-hydroxy-dodecanoyl-ACP hydro-lyase (EC 4.2.1.59), no gene assigned.
- 11-methyl-trans-dodec-2-enoyl-ACP + H+ + NADH → 11-methyl-dodecanoyl-ACP + NAD+ in the cytosol. 11-methyl-trans-dodec-2-enoyl-ACPNAD+ oxidoreductase (A-specific) (EC 1.3.1.9), encoded by F930_RS07890.
- 2-methylbutanoyl-ACP,2-methylbutyryl-ACP + H+ + Malonyl-[acyl-carrier protein] → 4-methyl-3-oxo-hexanoyl-ACP + acyl carrier protein + CO2 in the cytosol. 4-methyl-3-oxo-hexanoyl-ACPmalonyl-[acyl-carrier-protein] C-acyltransferase (decarboxylating) (EC 2.3.1.41), encoded by F930_RS18560 and F930_RS22405.
- 4-methyl-3-oxo-hexanoyl-ACP + H+ + NADPH ⇌ 4-methyl-3-hydroxy-hexanoyl-ACP + NADP+ in the cytosol. 4-methyl-3-oxo-hexanoyl-ACPNADP+ oxidoreductase (EC 1.1.1.100), encoded by F930_RS14355 or F930_RS05750 or F930_RS19805 or F930_RS11300 or F930_RS20525 or F930_RS09805 or F930_RS19740 or F930_RS08270 or F930_RS15340 or F930_RS17440 or F930_RS22390.
- 4-methyl-3-hydroxy-hexanoyl-ACP → 4-methyl-trans-hex-2-enoyl-ACP + H2O in the cytosol. 4-methyl-3-hydroxy-hexanoyl-ACP hydro-lyase (EC 4.2.1.59), no gene assigned.
- 4-methyl-trans-hex-2-enoyl-ACP + H+ + NADH → 4-methyl-hexanoyl-ACP + NAD+ in the cytosol. 4-methyl-trans-hex-2-enoyl-ACPNAD+ oxidoreductase (A-specific) (EC 1.3.1.9), encoded by F930_RS07890.
- 4-methyl-hexanoyl-ACP + H+ + Malonyl-[acyl-carrier protein] → 6-methyl-3-oxo-octanoyl-ACP + acyl carrier protein + CO2 in the cytosol. 4-methyl-hexanoyl-ACPmalonyl-[acyl-carrier-protein] C-acyltransferase (decarboxylating) (EC 2.3.1.41), encoded by F930_RS18560 and F930_RS22405.
- 6-methyl-3-oxo-octanoyl-ACP + H+ + NADPH ⇌ 6-methyl-3-hydroxy-octanoyl-ACP + NADP+ in the cytosol. 6-methyl-3-oxo-octanoyl-ACPNADP+ oxidoreductase (EC 1.1.1.100), encoded by F930_RS11300 or F930_RS20525 or F930_RS19805 or F930_RS14355 or F930_RS05750 or F930_RS17440 or F930_RS22390 or F930_RS15340 or F930_RS08270 or F930_RS19740 or F930_RS09805.
- 6-methyl-3-hydroxy-octanoyl-ACP → 6-methyl-trans-oct-2-enoyl-ACP + H2O in the cytosol. 6-methyl-3-hydroxy-octanoyl-ACP hydro-lyase (EC 4.2.1.59), no gene assigned.
- 6-methyl-trans-oct-2-enoyl-ACP + H+ + NADH → 6-methyl-octanoyl-ACP + NAD+ in the cytosol. 6-methyl-trans-oct-2-enoyl-ACPNAD+ oxidoreductase (A-specific) (EC 1.3.1.9), encoded by F930_RS07890.
- 6-methyl-octanoyl-ACP + H+ + Malonyl-[acyl-carrier protein] → 8-methyl-3-oxo-decanoyl-ACP + acyl carrier protein + CO2 in the cytosol. 6-methyl-octanoyl-ACPmalonyl-[acyl-carrier-protein] C-acyltransferase (decarboxylating) (EC 2.3.1.41), encoded by F930_RS22405 and F930_RS18560.
- 8-methyl-3-oxo-decanoyl-ACP + H+ + NADPH ⇌ 8-methyl-3-hydroxy-decanoyl-ACP + NADP+ in the cytosol. 8-methyl-3-oxo-decanoyl-ACPNADP+ oxidoreductase (EC 1.1.1.100), encoded by F930_RS15340 or F930_RS08270 or F930_RS19740 or F930_RS09805 or F930_RS22390 or F930_RS17440 or F930_RS20525 or F930_RS11300 or F930_RS19805 or F930_RS05750 or F930_RS14355.
- 8-methyl-3-hydroxy-decanoyl-ACP → 8-methyl-trans-dec-2-enoyl-ACP + H2O in the cytosol. 8-methyl-3-hydroxy-decanoyl-ACP hydro-lyase (EC 4.2.1.59), no gene assigned.
- 8-methyl-trans-dec-2-enoyl-ACP + H+ + NADH → 8-methyl-decanoyl-ACP + NAD+ in the cytosol. 8-methyl-trans-dec-2-enoyl-ACPNAD+ oxidoreductase (A-specific) (EC 1.3.1.9), encoded by F930_RS07890.
- 8-methyl-decanoyl-ACP + H+ + Malonyl-[acyl-carrier protein] → 10-methyl-3-oxo-dodecanoyl-ACP + acyl carrier protein + CO2 in the cytosol. 8-methyl-decanoyl-ACPmalonyl-[acyl-carrier-protein] C-acyltransferase (decarboxylating) (EC 2.3.1.41), encoded by F930_RS18560 and F930_RS22405.
- 10-methyl-3-oxo-dodecanoyl-ACP + H+ + NADPH ⇌ 10-methyl-3-hydroxy-dodecanoyl-ACP + NADP+ in the cytosol. 10-methyl-3-oxo-dodecanoyl-ACPNADP+ oxidoreductase (EC 1.1.1.100), encoded by F930_RS17440 or F930_RS22390 or F930_RS19740 or F930_RS09805 or F930_RS15340 or F930_RS08270 or F930_RS19805 or F930_RS05750 or F930_RS14355 or F930_RS11300 or F930_RS20525.
- 10-methyl-3-hydroxy-dodecanoyl-ACP → 10-methyl-trans-dodec-2-enoyl-ACP + H2O in the cytosol. 10-methyl-3-hydroxy-dodecanoyl-ACP hydro-lyase (EC 4.2.1.59), no gene assigned.
- 10-methyl-trans-dodec-2-enoyl-ACP + H+ + NADH → 10-methyl-dodecanoyl-ACP + NAD+ in the cytosol. 10-methyl-trans-dodec-2-enoyl-ACPNAD+ oxidoreductase (A-specific) (EC 1.3.1.9), encoded by F930_RS07890.
- 4-methyl-pentanoyl-ACP + H+ + Malonyl-[acyl-carrier protein] → 6-methyl-3-oxo-heptanoyl-ACP + acyl carrier protein + CO2 in the cytosol. 4-methyl-pentanoyl-ACPmalonyl-[acyl-carrier-protein] C-acyltransferase (decarboxylating) (EC 2.3.1.41), encoded by F930_RS22405 and F930_RS18560.
- 6-methyl-3-oxo-heptanoyl-ACP + H+ + NADPH ⇌ 6-methyl-3-hydroxy-heptanoyl-ACP + NADP+ in the cytosol. 6-methyl-3-oxo-heptanoyl-ACPNADP+ oxidoreductase (EC 1.1.1.100), encoded by F930_RS22390 or F930_RS17440 or F930_RS19740 or F930_RS09805 or F930_RS15340 or F930_RS08270 or F930_RS19805 or F930_RS05750 or F930_RS14355 or F930_RS11300 or F930_RS20525.
- Butyryl-ACP (n-C4:0ACP) + H+ + Malonyl-[acyl-carrier protein] → 3-Oxohexanoyl-[acyl-carrier protein] + acyl carrier protein + CO2 in the cytosol. 3-oxoacyl-[acyl-carrier-protein] synthase (n-C6:0) (EC 2.3.1.41), encoded by (F930_RS22405 and F930_RS18560) or (F930_RS20315 or F930_RS22370).
- 3-Oxohexanoyl-[acyl-carrier protein] + H+ + NADPH ⇌ (R)-3-Hydroxyhexanoyl-[acyl-carrier protein] + NADP+ in the cytosol. 3-oxoacyl-[acyl-carrier-protein] reductase (n-C6:0) (EC 1.1.1.100), encoded by F930_RS22390 or F930_RS17440 or F930_RS19740 or F930_RS09805 or F930_RS08270 or F930_RS15340 or F930_RS05750 or F930_RS14355 or F930_RS19805 or F930_RS11300 or F930_RS20525.
- (R)-3-Hydroxyhexanoyl-[acyl-carrier protein] → H2O + trans-Hex-2-enoyl-[acyl-carrier protein] in the cytosol. 3-hydroxyacyl-[acyl-carrier-protein] dehydratase (n-C6:0) (EC 4.2.1.59), no gene assigned.
- H+ + NADH + trans-Hex-2-enoyl-[acyl-carrier protein] → Hexanoyl-ACP (n-C6:0ACP) + NAD+ in the cytosol. enoyl-[acyl-carrier-protein] reductase (NADH) (n-C6:0) (EC 1.3.1.9), encoded by F930_RS07890.
- H+ + Hexanoyl-ACP (n-C6:0ACP) + Malonyl-[acyl-carrier protein] → 3-Oxooctanoyl-[acyl-carrier protein] + acyl carrier protein + CO2 in the cytosol. 3-oxoacyl-[acyl-carrier-protein] synthase (n-C8:0) (EC 2.3.1.41), encoded by (F930_RS22405 and F930_RS18560) or (F930_RS20315 or F930_RS22370).
- 3-Oxooctanoyl-[acyl-carrier protein] + H+ + NADPH ⇌ (R)-3-Hydroxyoctanoyl-[acyl-carrier protein] + NADP+ in the cytosol. 3-oxoacyl-[acyl-carrier-protein] reductase (n-C8:0) (EC 1.1.1.100), encoded by F930_RS19740 or F930_RS09805 or F930_RS15340 or F930_RS08270 or F930_RS17440 or F930_RS22390 or F930_RS19805 or F930_RS05750 or F930_RS14355 or F930_RS11300 or F930_RS20525.
- (R)-3-Hydroxyoctanoyl-[acyl-carrier protein] → H2O + trans-Oct-2-enoyl-[acyl-carrier protein] in the cytosol. 3-hydroxyacyl-[acyl-carrier-protein] dehydratase (n-C8:0) (EC 4.2.1.59), no gene assigned.
- H+ + NADH + trans-Oct-2-enoyl-[acyl-carrier protein] → NAD+ + Octanoyl-ACP (n-C8:0ACP) in the cytosol. enoyl-[acyl-carrier-protein] reductase (NADH) (n-C8:0) (EC 1.3.1.9), encoded by F930_RS07890.
- 6-methyl-heptanoyl-ACP + H+ + Malonyl-[acyl-carrier protein] → 8-methyl-3-oxo-nonanoyl-ACP + acyl carrier protein + CO2 in the cytosol. 6-methyl-heptanoyl-ACPmalonyl-[acyl-carrier-protein] C-acyltransferase (decarboxylating) (EC 2.3.1.41), encoded by F930_RS18560 and F930_RS22405.
- 8-methyl-3-oxo-nonanoyl-ACP + H+ + NADPH ⇌ 8-methyl-3-hydroxy-nonanoyl-ACP + NADP+ in the cytosol. 8-methyl-3-oxo-nonanoyl-ACPNADP+ oxidoreductase (EC 1.1.1.100), encoded by F930_RS14355 or F930_RS05750 or F930_RS19805 or F930_RS11300 or F930_RS20525 or F930_RS22390 or F930_RS17440 or F930_RS09805 or F930_RS19740 or F930_RS08270 or F930_RS15340.
- 8-methyl-nonanoyl-ACP + H+ + Malonyl-[acyl-carrier protein] → 10-methyl-3-oxo-undecanoyl-ACP + acyl carrier protein + CO2 in the cytosol. 8-methyl-nonanoyl-ACPmalonyl-[acyl-carrier-protein] C-acyltransferase (decarboxylating) (EC 2.3.1.41), encoded by F930_RS18560 and F930_RS22405.
- 10-methyl-3-oxo-undecanoyl-ACP + H+ + NADPH ⇌ 10-methyl-3-hydroxy-undecanoyl-ACP + NADP+ in the cytosol. 10-methyl-3-oxo-undecanoyl-ACPNADP+ oxidoreductase (EC 1.1.1.100), encoded by F930_RS22390 or F930_RS17440 or F930_RS09805 or F930_RS19740 or F930_RS08270 or F930_RS15340 or F930_RS05750 or F930_RS14355 or F930_RS19805 or F930_RS20525 or F930_RS11300.
- Acetyl-ACP + H+ + Malonyl-[acyl-carrier protein] → acyl carrier protein + Acetoacetyl-ACP + CO2 in the cytosol. beta-ketoacyl-ACP synthase (EC 2.3.1.41), encoded by (F930_RS18560 and F930_RS22405) or (F930_RS22370 or F930_RS20315).
- Acetoacetyl-ACP + H+ + NADPH ⇌ (3R)-3-Hydroxyacyl-[acyl-carrier protein] + NADP+ in the cytosol. 3-oxoacyl-[acyl-carrier-protein] reductase (n-C4:0) (EC 1.1.1.100), encoded by F930_RS08270 or F930_RS15340 or F930_RS19740 or F930_RS09805 or F930_RS17440 or F930_RS22390 or F930_RS20525 or F930_RS11300 or F930_RS14355 or F930_RS05750 or F930_RS19805.
- (3R)-3-Hydroxyacyl-[acyl-carrier protein] → But-2-enoyl-[acyl-carrier protein] + H2O in the cytosol. 3-hydroxyacyl-[acyl-carrier-protein] dehydratase (n-C4:0) (EC 4.2.1.59), no gene assigned.
- But-2-enoyl-[acyl-carrier protein] + H+ + NADH → Butyryl-ACP (n-C4:0ACP) + NAD+ in the cytosol. enoyl-[acyl-carrier-protein] reductase (NADH) (n-C4:0) (EC 1.3.1.9), encoded by F930_RS07890.
- 12-methyl-trans-tridec-2-enoyl-ACP + H+ + NADH → 12-methyl-tridecanoyl-ACP + NAD+ in the cytosol. 12-methyl-trans-tridec-2-enoyl-ACPNAD+ oxidoreductase (A-specific) (EC 1.3.1.9), encoded by F930_RS07890.
- 14-methyl-trans-pentadec-2-enoyl-ACP + H+ + NADH → 14-methyl-pentadecanoyl-ACP + NAD+ in the cytosol. 14-methyl-trans-pentadec-2-enoyl-ACPNAD+ oxidoreductase (A-specific) (EC 1.3.1.9), encoded by F930_RS07890.
- H+ + NADH + trans-Hexadec-2-enoyl-[acyl-carrier protein] → NAD+ + Palmitoyl-ACP (n-C16:0ACP) in the cytosol. enoyl-[acyl-carrier-protein] reductase (NADH) (n-C16:0) (EC 1.3.1.9), encoded by F930_RS07890.
- 4-methyl-trans-pent-2-enoyl-ACP + H+ + NADH → 4-methyl-pentanoyl-ACP + NAD+ in the cytosol. 4-methyl-trans-pent-2-enoyl-ACPNAD+ oxidoreductase (A-specific) (EC 1.3.1.9), encoded by F930_RS07890.
- 6-methyl-trans-hept-2-enoyl-ACP + H+ + NADH → 6-methyl-heptanoyl-ACP + NAD+ in the cytosol. 6-methyl-trans-hept-2-enoyl-ACPNAD+ oxidoreductase (A-specific) (EC 1.3.1.9), encoded by F930_RS07890.
- 8-methyl-trans-non-2-enoyl-ACP + H+ + NADH → 8-methyl-nonanoyl-ACP + NAD+ in the cytosol. 8-methyl-trans-non-2-enoyl-ACPNAD+ oxidoreductase (A-specific) (EC 1.3.1.9), encoded by F930_RS07890.
- 2-Methylprop-2-enoyl-CoA + H2O → (S)-3-Hydroxyisobutyryl-CoA in the cytosol. 3-hydroxyacyl-CoA dehydratase (3-hydroxyisobutyryl-CoA) (EC 4.2.1.17), encoded by F930_RS08240 or WP_002118081.1 or F930_RS19870 or F930_RS06840 or F930_RS11670 or F930_RS17640 or WP_002118072.1 or F930_RS22520.
- 2-methylcrotonoyl-CoA(4-) + H2O ⇌ (2S,3S)-3-hydroxy-2-methylbutanoyl-CoA(4-) in the cytosol. 2-Methylprop-2-enoyl-CoA (2-Methylbut-2-enoyl-CoA) (EC 4.2.1.17), encoded by (F930_RS11670 or F930_RS06840 or WP_002118072.1 or F930_RS17640 or F930_RS22520 or F930_RS08240 or WP_002118081.1 or F930_RS19870) or F930_RS05020.
- (2S,3S)-3-hydroxy-2-methylbutanoyl-CoA(4-) + NAD+ ⇌ 2-methylacetoacetyl-CoA(4-) + H+ + NADH in the cytosol. 3-hydroxyacyl-CoA dehydrogenase (2-Methylacetoacetyl-CoA) (EC 1.1.1.35), encoded by (F930_RS05020 and (F930_RS17885 or F930_RS05020 or F930_RS06840 or F930_RS17615 or F930_RS13850)) or (F930_RS05020 or F930_RS17885 or F930_RS06840 or F930_RS17615 or F930_RS13850).
- ATP + CoA + tetradecanoate (n-C14:0) → AMP + Diphosphate + Tetradecanoyl-CoA (n-C14:0CoA) in the cytosol. Fatty-Acid- Coenzyme A Ligase (Tetradecanoate) (EC 6.2.1.3), encoded by WP_002121274.1 or F930_RS22595 or F930_RS22580 or F930_RS06355 or F930_RS07315 or F930_RS17515.
- ATP + CoA + Hexadecanoate (n-C16:0) → AMP + Palmitoyl-CoA (n-C16:0CoA) + Diphosphate in the cytosol. C160 Fatty Acid Activation (EC 6.2.1.3), encoded by F930_RS17515 or WP_002121274.1 or F930_RS22595 or F930_RS06355 or F930_RS22580 or F930_RS07315.
- ATP + CoA + Hexadecenoate (n-C16:1) ⇌ AMP + Hexadecenoyl-CoA (n-C16:1CoA) + Diphosphate in the cytosol. Fatty-Acid- Coenzyme A Ligase (Hexadecenoate), encoded by F930_RS22580 or F930_RS06355 or F930_RS07315 or F930_RS22595 or WP_002121274.1 or F930_RS17515.
- ATP + CoA + octadecanoate (n-C18:0) → AMP + Diphosphate + Stearoyl-CoA (n-C18:0CoA) in the cytosol. C180 Fatty Acid Activation (EC 6.2.1.3), encoded by F930_RS22580 or F930_RS06355 or F930_RS07315 or WP_002121274.1 or F930_RS22595 or F930_RS17515.
- ATP + CoA + octadecenoate (n-C18:1) → AMP + Octadecenoyl-CoA (n-C18:1CoA) + Diphosphate in the cytosol. C181 Fatty Acid Activation (EC 6.2.1.3), encoded by F930_RS22595 or WP_002121274.1 or F930_RS22580 or F930_RS06355 or F930_RS07315 or F930_RS17515.
- ATP + CoA + Fatty acid (Anteiso-C15:0) ⇌ fa4coa,Anteiso-C15:0 CoA Anteisopentadecanoyl-CoA + AMP + Diphosphate in the cytosol. fatty-acid--CoA ligase (ANTEISO15) (EC 6.2.1.3), encoded by F930_RS06355 or F930_RS22580 or F930_RS07315 or F930_RS22595 or WP_002121274.1 or F930_RS17515.
- ATP + CoA + Fatty acid (Anteiso-C17:0) ⇌ fa12coa,Anteiso-C17:0 CoA Anteisoheptadecanoyl-CoA + AMP + Diphosphate in the cytosol. fatty-acid--CoA ligase (ANTEISO17) (EC 6.2.1.3), encoded by F930_RS17515 or F930_RS22580 or F930_RS06355 or F930_RS07315 or WP_002121274.1 or F930_RS22595.
- ATP + CoA + Fatty acid (Iso-C14:0) ⇌ AMP + fa1coa,Iso-C14:0 CoA Isotetradecanoyl-CoA + Diphosphate in the cytosol. fatty-acid--CoA ligase (ISO14) (EC 6.2.1.3), encoded by F930_RS17515 or F930_RS22595 or WP_002121274.1 or F930_RS06355 or F930_RS22580 or F930_RS07315.
- ATP + CoA + Fatty acid (Iso-C15:0) ⇌ AMP + fa3coa,Iso-C15:0 CoA Isopentadecanoyl-CoA + Diphosphate in the cytosol. fatty-acid--CoA ligase (ISO15) (EC 6.2.1.3), encoded by F930_RS17515 or WP_002121274.1 or F930_RS22595 or F930_RS22580 or F930_RS07315 or F930_RS06355.
- ATP + CoA + Fatty acid (iso-C16:0) ⇌ AMP + fa6coa,Iso-C16:0 CoA Isohexadecanoyl-CoA + Diphosphate in the cytosol. fatty-acid--CoA ligase (ISO16) (EC 6.2.1.3), encoded by WP_002121274.1 or F930_RS22595 or F930_RS07315 or F930_RS22580 or F930_RS06355 or F930_RS17515.
- ATP + CoA + Fatty acid (Iso-C17:0) ⇌ AMP + fa11coa, Iso-C17:0 CoA Isoheptadecanoyl-CoA + Diphosphate in the cytosol. fatty-acid--CoA ligase (ISO17) (EC 6.2.1.3), encoded by F930_RS17515 or F930_RS22580 or F930_RS06355 or F930_RS07315 or F930_RS22595 or WP_002121274.1.
- Acetoacetyl-CoA + H+ + NADH ⇌ (S)-3-hydroxybutanoyl-CoA(4-) + NAD+ in the cytosol. 3-hydroxyacyl-CoA dehydrogenase (acetoacetyl-CoA) (EC 1.1.1.35), encoded by (F930_RS05020 and (F930_RS06840 or F930_RS17615 or F930_RS17885 or F930_RS05020 or F930_RS13850)) or (F930_RS13850 or F930_RS06840 or F930_RS17615 or F930_RS17885 or F930_RS05020).
- (S)-3-hydroxybutanoyl-CoA(4-) ⇌ crotonoyl-CoA(4-) + H2O in the cytosol. 3-hydroxyacyl-CoA dehydratase (3-hydroxybutanoyl-CoA) (EC 4.2.1.17), encoded by F930_RS11670 or F930_RS06840 or F930_RS22520 or WP_002118072.1 or F930_RS17640 or F930_RS08240 or F930_RS19870 or WP_002118081.1.
- 3-Oxohexanoyl-CoA + H+ + NADH ⇌ (S)-3-Hydroxyhexanoyl-CoA + NAD+ in the cytosol. 3-hydroxyacyl-CoA dehydrogenase (3-oxohexanoyl-CoA) (EC 1.1.1.35), encoded by (F930_RS05020 and (F930_RS17885 or F930_RS05020 or F930_RS17615 or F930_RS06840 or F930_RS13850)) or (F930_RS13850 or F930_RS06840 or F930_RS17615 or F930_RS17885 or F930_RS05020).
- 3-Oxooctanoyl-CoA + H+ + NADH ⇌ (S)-3-Hydroxyoctanoyl-CoA + NAD+ in the cytosol. 3-hydroxyacyl-CoA dehydrogenase (3-oxooctanoyl-CoA) (EC 1.1.1.35), encoded by (F930_RS05020 and (F930_RS13850 or F930_RS17885 or F930_RS05020 or F930_RS06840 or F930_RS17615)) or (F930_RS13850 or F930_RS17885 or F930_RS05020 or F930_RS06840 or F930_RS17615).
- (S)-3-Hydroxyoctanoyl-CoA ⇌ H2O + trans-Oct-2-enoyl-CoA in the cytosol. 3-hydroxyacyl-CoA dehydratase (3-hydroxyoctanoyl-CoA) (EC 4.2.1.17), encoded by F930_RS11670 or F930_RS06840 or WP_002118072.1 or F930_RS17640 or F930_RS22520 or F930_RS08240 or WP_002118081.1 or F930_RS19870.
- H+ + NADH + trans-Oct-2-enoyl-CoA → NAD+ + Octanoyl-CoA (n-C8:0CoA) in the cytosol. acyl-CoA dehydrogenase (octanoyl-CoA), reversed (EC 1.3.8.7, 1.3.8.8), encoded by F930_RS15275.
- 3-Oxodecanoyl-CoA + H+ + NADH ⇌ (S)-3-Hydroxydecanoyl-CoA + NAD+ in the cytosol. 3-hydroxyacyl-CoA dehydrogenase (3-oxodecanoyl-CoA) (EC 1.1.1.35), encoded by ((F930_RS17885 or F930_RS05020 or F930_RS17615 or F930_RS06840 or F930_RS13850) and F930_RS05020) or (F930_RS13850 or F930_RS06840 or F930_RS17615 or F930_RS17885 or F930_RS05020).
- (S)-3-Hydroxydecanoyl-CoA ⇌ trans-Dec-2-enoyl-CoA + H2O in the cytosol. 3-hydroxyacyl-CoA dehydratase (3-hydroxydecanoyl-CoA) (EC 4.2.1.17), encoded by F930_RS19870 or WP_002118081.1 or F930_RS08240 or F930_RS22520 or F930_RS17640 or WP_002118072.1 or F930_RS06840 or F930_RS11670.
- trans-Dec-2-enoyl-CoA + H+ + NADH → Decanoyl-CoA (n-C10:0CoA) + NAD+ in the cytosol. acyl-CoA dehydrogenase (decanoyl-CoA), reversed (EC 1.3.8.7, 1.3.8.8), encoded by F930_RS15275.
- 3-Oxododecanoyl-CoA + H+ + NADH ⇌ (S)-3-Hydroxydodecanoyl-CoA + NAD+ in the cytosol. 3-hydroxyacyl-CoA dehydrogenase (3-oxododecanoyl-CoA) (EC 1.1.1.35), encoded by (F930_RS05020 and (F930_RS06840 or F930_RS17615 or F930_RS05020 or F930_RS17885 or F930_RS13850)) or (F930_RS17615 or F930_RS06840 or F930_RS17885 or F930_RS05020 or F930_RS13850).
- (S)-3-Hydroxydodecanoyl-CoA ⇌ trans-Dodec-2-enoyl-CoA + H2O in the cytosol. 3-hydroxyacyl-CoA dehydratase (3-hydroxydodecanoyl-CoA) (EC 4.2.1.17), encoded by F930_RS19870 or WP_002118081.1 or F930_RS08240 or F930_RS22520 or F930_RS17640 or WP_002118072.1 or F930_RS06840 or F930_RS11670.
- trans-Dodec-2-enoyl-CoA + H+ + NADH → Dodecanoyl-CoA (n-C12:0CoA) + NAD+ in the cytosol. acyl-CoA dehydrogenase (dodecanoyl-CoA), reversed (EC 1.3.8.7, 1.3.8.8), encoded by F930_RS15275.
- 3-Oxotetradecanoyl-CoA + H+ + NADH ⇌ (S)-3-Hydroxytetradecanoyl-CoA + NAD+ in the cytosol. 3-hydroxyacyl-CoA dehydrogenase (3-oxotetradecanoyl-CoA) (EC 1.1.1.35), encoded by (F930_RS05020 and (F930_RS13850 or F930_RS17885 or F930_RS05020 or F930_RS17615 or F930_RS06840)) or (F930_RS17615 or F930_RS06840 or F930_RS17885 or F930_RS05020 or F930_RS13850).
- (S)-3-Hydroxytetradecanoyl-CoA ⇌ H2O + trans-Tetradec-2-enoyl-CoA in the cytosol. 3-hydroxyacyl-CoA dehydratase (3-hydroxytetradecanoyl-CoA) (EC 4.2.1.17), encoded by F930_RS08240 or F930_RS19870 or WP_002118081.1 or F930_RS06840 or F930_RS11670 or F930_RS22520 or F930_RS17640 or WP_002118072.1.
- H+ + NADH + trans-Tetradec-2-enoyl-CoA → NAD+ + Tetradecanoyl-CoA (n-C14:0CoA) in the cytosol. acyl-CoA dehydrogenase (tetradecanoyl-CoA), reversed (EC 1.3.8.7, 1.3.8.8), encoded by F930_RS15275.
- 3-oxopalmitoyl-CoA(4-) + H+ + NADH ⇌ (S)-3-Hydroxyhexadecanoyl-CoA + NAD+ in the cytosol. 3-hydroxyacyl-CoA dehydrogenase (3-oxohexadecanoyl-CoA) (EC 1.1.1.35), encoded by ((F930_RS17615 or F930_RS06840 or F930_RS05020 or F930_RS17885 or F930_RS13850) and F930_RS05020) or (F930_RS17885 or F930_RS05020 or F930_RS17615 or F930_RS06840 or F930_RS13850).
- (S)-3-Hydroxyhexadecanoyl-CoA ⇌ H2O + trans-Hexadec-2-enoyl-CoA in the cytosol. 3-hydroxyacyl-CoA dehydratase (3-hydroxyhexadecanoyl-CoA) (EC 4.2.1.17), encoded by F930_RS08240 or WP_002118081.1 or F930_RS19870 or F930_RS11670 or F930_RS06840 or WP_002118072.1 or F930_RS17640 or F930_RS22520.
- H+ + trans-Hexadec-2-enoyl-CoA + NADH → NAD+ + Palmitoyl-CoA (n-C16:0CoA) in the cytosol. acyl-CoA dehydrogenase (hexadecanoyl-CoA), irreversible (EC 1.3.8.7, 1.3.8.8), encoded by F930_RS15275.
- (3S)-3-Hydroxyadipyl-CoA + NAD+ → H+ + NADH + 3-Oxoadipyl-CoA in the cytosol. 3-hydroxyadipyl-CoA dehydrogenase (NADH) (EC 1.1.1.35), encoded by ((F930_RS13850 or F930_RS05020 or F930_RS17885 or F930_RS06840 or F930_RS17615) and F930_RS05020) or (F930_RS13850 or F930_RS06840 or F930_RS17615 or F930_RS17885 or F930_RS05020).
- docosanoylcoa + H2O ⇌ CoA + Behenic acid + H+ in the cytosol. Palmitoyl Coenzyme A Hydrolase, encoded by WP_000402510.1 or WP_005071222.1 or F930_RS21220 or F930_RS21815.
- H2O + tetracosanoyl-CoA (n-C24:0CoA) ⇌ CoA + H+ + lignocerate in the cytosol. Palmitoyl Coenzyme A Hydrolase (EC 3.1.2.2), encoded by WP_005071222.1 or WP_000402510.1 or F930_RS21220 or F930_RS21815.
- H2O + nervonyl coenzyme A ⇌ CoA + H+ + nervonate in the cytosol. RE3237, encoded by WP_005071222.1 or WP_000402510.1 or F930_RS21220 or F930_RS21815.
- 11-cis-eicosenoyl-CoA + H2O ⇌ Eicosenoic acid + CoA + H+ in the cytosol. RE3238, encoded by WP_005071222.1 or WP_000402510.1 or F930_RS21220 or F930_RS21815.
- cis-13-docosenoyl-CoA + H2O ⇌ CoA + docosenoic acid (C22:1) + H+ in the cytosol. RE3239, encoded by WP_005071222.1 or WP_000402510.1 or F930_RS21220 or F930_RS21815.

Genes: F930_RS19805, F930_RS05750, F930_RS14355, F930_RS11300, F930_RS20525, F930_RS17440, F930_RS22390, F930_RS19740, F930_RS09805, F930_RS15340, F930_RS08270, F930_RS22405, F930_RS18560, F930_RS22370, F930_RS20315, F930_RS15275, F930_RS07890, F930_RS11670, F930_RS06840, F930_RS22520, WP_002118072.1, F930_RS17640, F930_RS08240, F930_RS19870, WP_002118081.1, F930_RS05020, WP_002121274.1, F930_RS22595, F930_RS22580, F930_RS06355, F930_RS07315, F930_RS17515, F930_RS17615, F930_RS17885, F930_RS13850, WP_000402510.1, WP_005071222.1, F930_RS21220, F930_RS21815